iJN678 (SBRG/bigg_models_data): Transport
Organism: Synechocystis sp. PCC 6803
109 reactions and 103 genes.

1. O2 transport (diffusion), pp
   O2 [periplasm] ⇌ O2 [cytosplasm]

2. O2 transport (diffusion), lumen
   O2 [thylakoid] ⇌ O2 [cytosplasm]

3. glucose transport via diffusion (extracellular to periplasm)
   D-Glucose [extracellular] ⇌ D-Glucose [periplasm]

4. D-glucose transport in via proton symport (periplasm)
   H+ [periplasm] + D-Glucose [periplasm] ⇌ D-Glucose [cytosplasm] + H+ [cytosplasm]
   Genes: sll0771

5. D-fructose transport via diffusion (extracellular to periplasm)
   D-Fructose [extracellular] ⇌ D-Fructose [periplasm]

6. D-fructose transport in via proton symport (periplasm)
   H+ [periplasm] + D-Fructose [periplasm] → H+ [cytosplasm] + D-Fructose [cytosplasm]
   Genes: sll0771

7. L-glutamate transport via diffusion (extracellular to periplasm)
   L-Glutamate [extracellular] ⇌ L-Glutamate [periplasm]

8. Na+/glutamate symport (periplasm)
   L-Glutamate [periplasm] + Sodium [periplasm] → L-Glutamate [cytosplasm] + Sodium [cytosplasm]
   Genes: slr1145

9. TRAP system glutamate simport (periplasm)
   H+ [periplasm] + L-Glutamate [periplasm] → H+ [cytosplasm] + L-Glutamate [cytosplasm]
   Genes: sll1102 and sll1103and sll1104

10. Bicarbonate transport via diffusion (extracellular to periplasm)
   Bicarbonate [extracellular] ⇌ Bicarbonate [periplasm]

11. Bicarbonate transport via ABC system (periplasm)
   ATP [cytosplasm] + H2O [cytosplasm] + Bicarbonate [periplasm] → ADP [cytosplasm] + H+ [cytosplasm] + Bicarbonate [cytosplasm] + Phosphate [cytosplasm]
   Genes: slr0040 and slr0041 and slr0043 and slr0044

12. Bicarbonate transport (Na/HCO3 cotransport periplasme)
   Sodium [periplasm] + Bicarbonate [periplasm] → Bicarbonate [cytosplasm] + Sodium [cytosplasm]
   Genes: slr1512 or sll0834

13. CO2 transport via diffusion (extracellular to periplasm)
   CO2 [extracellular] ⇌ CO2 [periplasm]

14. CO2 transport via diffusion ( cytosol to periplasm )
   CO2 [cytosplasm] → CO2 [periplasm]

15. Active co2 transporter facilitator (periplasm)
   3 H+ [cytosplasm] + H2O [cytosplasm] + NADPH [cytosplasm] + Plastoquinone [periplasm] + CO2 [periplasm] → NADP+ [cytosplasm] + Bicarbonate [cytosplasm] + 3 H+ [periplasm] + Plastoquinol [periplasm]
   Genes: sll0519 and sll0223 and slr1279 and sll0522 and sll0521 and slr0261 and sll0520 and slr1281 and (slr1280 or sll8031) and slr1623 and sll1262 and sll1220 and sll1221 and sll1223 and sll0027 and sll0026 and slr1302

16. Active co2 transporter facilitator (tilacoide)
   3 H+ [cytosplasm] + H2O [cytosplasm] + NADPH [cytosplasm] + Plastoquinone [thylakoid] + CO2 [periplasm] → NADP+ [cytosplasm] + Bicarbonate [cytosplasm] + 3 H+ [thylakoid] + Plastoquinol [thylakoid]
   Genes: sll0519 and sll0223 and slr1279 and sll0522 and sll0521 and slr0261 and sll0520 and slr1281 and (slr1280 or sll8031) and slr1623 and sll1262 and sll1220 and sll1221 and sll1223 and sll1733 and sll1732 and sll1734 and sll1735

17. L-alanine transport via diffusion (extracellular to periplasm)
   L-Alanine [extracellular] ⇌ L-Alanine [periplasm]

18. L-alanine transport via ABC system (periplasm)
   ATP [cytosplasm] + H2O [cytosplasm] + L-Alanine [periplasm] → ADP [cytosplasm] + H+ [cytosplasm] + Phosphate [cytosplasm] + L-Alanine [cytosplasm]
   Genes: slr0559 and sll0146 and slr0949 and slr0467 and slr1881

19. L-arginine transport via diffusion (extracellular to periplasm)
   L-Arginine [extracellular] ⇌ L-Arginine [periplasm]

20. L-arginine transport via ABC system (periplasm), EC 3.6.3.21
   ATP [cytosplasm] + H2O [cytosplasm] + L-Arginine [periplasm] → ADP [cytosplasm] + H+ [cytosplasm] + Phosphate [cytosplasm] + L-Arginine [cytosplasm]
   Genes: slr1735 and sll1270

21. Glycine transport via diffusion (extracellular to periplasm)
   Glycine [extracellular] ⇌ Glycine [periplasm]

22. glycine transport via ABC system
   ATP [cytosplasm] + H2O [cytosplasm] + Glycine [periplasm] → ADP [cytosplasm] + H+ [cytosplasm] + Phosphate [cytosplasm] + Glycine [cytosplasm]
   Genes: slr0559 and sll0146 and slr0949 and slr0467 and slr1881

23. L-glutamine transport via diffusion (extracellular to periplasm)
   L-Glutamine [extracellular] ⇌ L-Glutamine [periplasm]

24. L-glutamine transport via ABC system (periplasm), EC 3.6.3.21
   ATP [cytosplasm] + H2O [cytosplasm] + L-Glutamine [periplasm] → ADP [cytosplasm] + H+ [cytosplasm] + Phosphate [cytosplasm] + L-Glutamine [cytosplasm]
   Genes: (slr0559 and sll0146 and slr0949 and slr0467 and slr1881) or (slr1735 and sll1270)

25. L-histidine transport via diffusion (extracellular to periplasm)
   L-Histidine [extracellular] ⇌ L-Histidine [periplasm]

26. L-histidine transport via ABC system (periplasm), EC 3.6.3.21
   ATP [cytosplasm] + H2O [cytosplasm] + L-Histidine [periplasm] → ADP [cytosplasm] + H+ [cytosplasm] + Phosphate [cytosplasm] + L-Histidine [cytosplasm]
   Genes: (slr0559 and sll0146 and slr0949 and slr0467 and slr1881) or (slr1735 and sll1270)

27. L-leucine transport via diffusion (extracellular to periplasm)
   L-Leucine [extracellular] ⇌ L-Leucine [periplasm]

28. L-leucine transport via ABC system (periplasm)
   ATP [cytosplasm] + H2O [cytosplasm] + L-Leucine [periplasm] → ADP [cytosplasm] + H+ [cytosplasm] + Phosphate [cytosplasm] + L-Leucine [cytosplasm]
   Genes: slr0559 and sll0146 and slr0949 and slr0467 and slr1881

29. L-lysine transport via diffusion (extracellular to periplasm)
   L-Lysine [extracellular] ⇌ L-Lysine [periplasm]

30. L-lysine transport via ABC system (periplasm), EC 3.6.3.21
   ATP [cytosplasm] + H2O [cytosplasm] + L-Lysine [periplasm] → ADP [cytosplasm] + H+ [cytosplasm] + Phosphate [cytosplasm] + L-Lysine [cytosplasm]
   Genes: slr1735 and sll1270

31. L-proline transport via diffusion (extracellular to periplasm)
   L-Proline [extracellular] ⇌ L-Proline [periplasm]

32. L-proline transport via ABC system (periplasm)
   ATP [cytosplasm] + H2O [cytosplasm] + L-Proline [periplasm] → ADP [cytosplasm] + H+ [cytosplasm] + Phosphate [cytosplasm] + L-Proline [cytosplasm]
   Genes: slr0559 and sll0146 and slr0949 and slr0467 and slr1881

33. L-serine transport via diffusion (extracellular to periplasm)
   L-Serine [extracellular] ⇌ L-Serine [periplasm]

34. L-serine transport via ABC system (periplasm)
   ATP [cytosplasm] + H2O [cytosplasm] + L-Serine [periplasm] → ADP [cytosplasm] + H+ [cytosplasm] + Phosphate [cytosplasm] + L-Serine [cytosplasm]
   Genes: slr0559 and sll0146 and slr0949 and slr0467 and slr1881

35. nitrate transport via diffusion (extracellular to periplasm)
   Nitrate [extracellular] ⇌ Nitrate [periplasm]

36. Nitrate transport via ABC system (periplasm), EC 3.6.3.26
   ATP [cytosplasm] + H2O [cytosplasm] + Nitrate [periplasm] → ADP [cytosplasm] + H+ [cytosplasm] + Phosphate [cytosplasm] + Nitrate [cytosplasm]
   Genes: sll1450 and sll1452 and sll1453

37. Urea transport via diffusion (extracellular to periplasm)
   Urea [extracellular] ⇌ Urea [periplasm]

38. Urea transport via ABC system (periplasm)
   ATP [cytosplasm] + H2O [cytosplasm] + Urea [periplasm] → ADP [cytosplasm] + H+ [cytosplasm] + Phosphate [cytosplasm] + Urea [cytosplasm]
   Genes: slr0447 and slr1200 and slr1201 and sll0764 and sll0374

39. ammonia ireversible transport (periplasm)
   H+ [periplasm] + Ammonium [periplasm] → H+ [cytosplasm] + Ammonium [cytosplasm]
   Genes: (sll0108) or (sll0537) or (sll1017)

40. ammonia transport via diffusion (extracellular to periplasm)
   Ammonium [extracellular] ⇌ Ammonium [periplasm]

41. Potasium transport via diffusion (extracellular to periplasm)
   potassium [extracellular] ⇌ potassium [periplasm]

42. Potasium ireversible transport (periplasm)
   H+ [periplasm] + potassium [periplasm] → H+ [cytosplasm] + potassium [cytosplasm]
   Genes: sll0493 and slr1509 and slr1508

43. sulfate transport via diffusion (extracellular to periplasm)
   Sulfate [extracellular] ⇌ Sulfate [periplasm]

44. sulfate transport via ABC system (periplasm), EC 3.6.3.25
   ATP [cytosplasm] + H2O [cytosplasm] + Sulfate [periplasm] → ADP [cytosplasm] + H+ [cytosplasm] + Phosphate [cytosplasm] + Sulfate [cytosplasm]
   Genes: slr1452 and slr1453 and slr1454 and slr1455

45. phosphate transport via ABC system (uptake, periplasm), EC 3.6.3.27
   ATP [cytosplasm] + H2O [cytosplasm] + Phosphate [periplasm] → ADP [cytosplasm] + H+ [cytosplasm] + 2 Phosphate [cytosplasm]
   Genes: (sll0679 or sll0680 or slr1247) and (sll0681 or slr1248) and (sll0682 or slr1249) and (sll0683 or sll0684 or slr1250)

46. phosphate transport via diffusion (extracellular to periplasm)
   Phosphate [extracellular] ⇌ Phosphate [periplasm]

47. molybdate transport via diffusion (extracellular to periplasm)
   Molybdate [extracellular] ⇌ Molybdate [periplasm]

48. molybdate transport via ABC system (periplasm), EC 3.6.3.29
   ATP [cytosplasm] + H2O [cytosplasm] + Molybdate [periplasm] → ADP [cytosplasm] + H+ [cytosplasm] + Phosphate [cytosplasm] + Molybdate [cytosplasm]
   Genes: sll0738 and sll0739

49. iron (III) transport via diffusion (extracellular to periplasm)
   Fe3+ [extracellular] ⇌ Fe3+ [periplasm]

50. iron (III) transport via ABC system, EC 3.6.3.30
   ATP [cytosplasm] + H2O [cytosplasm] + Fe3+ [periplasm] → ADP [cytosplasm] + H+ [cytosplasm] + Phosphate [cytosplasm] + Fe3+ [cytosplasm]
   Genes: (slr1295 and slr0327 and sll1878) or (slr0513 and slr0327 and sll1878)

51. iron (II) transport via diffusion (extracellular to periplasm)
   Fe2+ [extracellular] ⇌ Fe2+ [periplasm]

52. iron (II) transport via ABC system (periplasm)
   ATP [cytosplasm] + H2O [cytosplasm] + Fe2+ [periplasm] → ADP [cytosplasm] + H+ [cytosplasm] + Phosphate [cytosplasm] + Fe2+ [cytosplasm]
   Genes: Sll1392

53. sodium transport out via proton antiport (cytoplasm to periplasm)
   H+ [periplasm] + Sodium [cytosplasm] ⇌ H+ [cytosplasm] + Sodium [periplasm]
   Genes: (slr1727) or (sll0273) or (slr1595) or (sll0689) or (slr0415) or (sll0556)

54. sodium transport via diffusion (extracellular to periplasm)
   Sodium [extracellular] ⇌ Sodium [periplasm]

55. Manganese (Mn+2) transport via diffusion (extracellular to periplasm)
   Mn2+ [extracellular] ⇌ Mn2+ [periplasm]

56. manganese (Mn+2) transport in via proton symport (periplasm)
   H+ [periplasm] + Mn2+ [periplasm] → H+ [cytosplasm] + Mn2+ [cytosplasm]
   Genes: (sll1599) and (sll1600) and (sll1598)

57. magnesium (Mg+2) transport via diffusion (extracellular to periplasm)
   magnesium [extracellular] ⇌ magnesium [periplasm]

58. magnesium (+2) transport in via P-type Atpase
   ATP [cytosplasm] + H2O [cytosplasm] + magnesium [periplasm] → ADP [cytosplasm] + H+ [cytosplasm] + Phosphate [cytosplasm] + magnesium [cytosplasm]
   Genes: (slr0014) or (slr1216)

59. oxygen transport via diffusion (extracellular to periplasm)
   O2 [extracellular] ⇌ O2 [periplasm]

60. H2O transport via diffusion (extracellular to periplasm)
   H2O [extracellular] ⇌ H2O [periplasm]

61. H2O transport via diffusion (periplasm)
   H2O [periplasm] ⇌ H2O [cytosplasm]
   Genes: slr2057

62. H2O transport via diffusion (tilacoid)
   H2O [thylakoid] ⇌ H2O [cytosplasm]
   Genes: slr2057

63. putrescine transport via diffusion (extracellular to periplasm)
   Putrescine [extracellular] ⇌ Putrescine [periplasm]

64. putrescine transport via ABC system (periplasm), EC 3.6.3.31
   ATP [cytosplasm] + H2O [cytosplasm] + Putrescine [periplasm] → ADP [cytosplasm] + H+ [cytosplasm] + Phosphate [cytosplasm] + Putrescine [cytosplasm]

65. putrescine transport in via proton symport
   H+ [periplasm] + Putrescine [periplasm] → H+ [cytosplasm] + Putrescine [cytosplasm]

66. spermidine transport via diffusion (extracellular to periplasm)
   Spermidine [extracellular] ⇌ Spermidine [periplasm]

67. spermidine transport via ABC system (periplasm), EC 3.6.3.31
   ATP [cytosplasm] + H2O [cytosplasm] + Spermidine [periplasm] → ADP [cytosplasm] + H+ [cytosplasm] + Phosphate [cytosplasm] + Spermidine [cytosplasm]

68. spermidine transport in via proton symport
   H+ [periplasm] + Spermidine [periplasm] → H+ [cytosplasm] + Spermidine [cytosplasm]

69. copper (Cu+2) transport via diffusion (extracellular to periplasm)
   Cu2+ [extracellular] ⇌ Cu2+ [periplasm]

70. Copper (Cu+2) ABC transporter (periplasm)
   ATP [cytosplasm] + H2O [cytosplasm] + Cu2+ [periplasm] → ADP [cytosplasm] + H+ [cytosplasm] + Phosphate [cytosplasm] + Cu2+ [cytosplasm]
   Genes: slr1950

71. Copper (Cu+2) ABC transporter (periplasm), EC 3.6.3, 3.6.3.4
   ATP [cytosplasm] + H2O [cytosplasm] + Cu2+ [cytosplasm] → ADP [cytosplasm] + H+ [cytosplasm] + Phosphate [cytosplasm] + Cu2+ [thylakoid]
   Genes: sll1920

72. zinc (Zn+2) transport via diffusion (extracellular to periplasm)
   Zinc [extracellular] ⇌ Zinc [periplasm]

73. zinc (Zn+2) transport via ABC system (periplasm), EC 3.6.3.5
   ATP [cytosplasm] + H2O [cytosplasm] + Zinc [periplasm] → ADP [cytosplasm] + H+ [cytosplasm] + Phosphate [cytosplasm] + Zinc [cytosplasm]
   Genes: (slr2043) and (slr2045) and (slr2044)

74. Zinc (Zn+2) ABC transporter (periplasm), EC 3.6.3.5
   ATP [cytosplasm] + H2O [cytosplasm] + Zinc [cytosplasm] → ADP [cytosplasm] + H+ [cytosplasm] + Phosphate [cytosplasm] + Zinc [periplasm]
   Genes: slr0798

75. cobalt (Co+2) transport via diffusion (extracellular to periplasm)
   Co2+ [extracellular] ⇌ Co2+ [periplasm]

76. Cobalt (Co+2) ABC transporter (periplasm)
   ATP [cytosplasm] + H2O [cytosplasm] + Co2+ [periplasm] → ADP [cytosplasm] + H+ [cytosplasm] + Phosphate [cytosplasm] + Co2+ [cytosplasm]
   Genes: sll0383 and sll0384 and sll0385

77. Cobalt (Co+2) ABC transporter (periplasm)
   ATP [cytosplasm] + H2O [cytosplasm] + Co2+ [cytosplasm] → ADP [cytosplasm] + H+ [cytosplasm] + Phosphate [cytosplasm] + Co2+ [periplasm]
   Genes: slr0797

78. Ni (Ni+2) transport via diffusion (extracellular to periplasm)
   nickel [extracellular] ⇌ nickel [periplasm]

79. Nickle (Ni+2) ABC transporter (periplasm)
   ATP [cytosplasm] + H2O [cytosplasm] + nickel [periplasm] → ADP [cytosplasm] + H+ [cytosplasm] + Phosphate [cytosplasm] + nickel [cytosplasm]
   Genes: sll0383 and sll0384 and sll0385

80. calcium (Ca+2) transport via diffusion (extracellular to periplasm), EC 3.6.3.8
   Calcium [extracellular] ⇌ Calcium [periplasm]

81. calcium transport via ABC system (periplasm), EC 3.6.3, 3.6.3.8
   ATP [cytosplasm] + H2O [cytosplasm] + Calcium [periplasm] → ADP [cytosplasm] + H+ [cytosplasm] + Phosphate [cytosplasm] + Calcium [cytosplasm]
   Genes: sll1614

82. calcium (Ca+2) transport out via proton antiport (periplasm)
   H+ [periplasm] + Calcium [cytosplasm] → H+ [cytosplasm] + Calcium [periplasm]
   Genes: slr1336

83. acetate transport via diffusion (extracellular to periplasm)
   Acetate [extracellular] ⇌ Acetate [periplasm]

84. acetate reversible transport via proton symport (periplasm)
   H+ [periplasm] + Acetate [periplasm] ⇌ H+ [cytosplasm] + Acetate [cytosplasm]

85. Photon transport ext
   Photon [extracellular] ⇌ Photon [periplasm]

86. Photon transport pp
   Photon [periplasm] ⇌ Photon [cytosplasm]

87. Cyanate transport via diffusion (extracellular to periplasm)
   Cyanate [extracellular] ⇌ Cyanate [periplasm]

88. Cyanate transport via proton symport (periplasm)
   H+ [periplasm] + Cyanate [periplasm] → H+ [cytosplasm] + Cyanate [cytosplasm]

89. citrate transport via diffusion (extracellular to periplasm)
   Citrate [extracellular] ⇌ Citrate [periplasm]

90. pyruvate transport via diffusion (periplasm to cytosol)
   H+ [periplasm] + Citrate [periplasm] ⇌ H+ [cytosplasm] + Citrate [cytosplasm]

91. hydrogen transport
   H2 [extracellular] ⇌ H2 [periplasm]

92. hydrogen transport
   H2 [periplasm] ⇌ H2 [cytosplasm]

93. Malate transport via diffusion (extracellular to periplasm)
   L-Malate [extracellular] ⇌ L-Malate [periplasm]

94. Malate transport via diffusion (periplasm to cytosol)
   H+ [periplasm] + L-Malate [periplasm] ⇌ H+ [cytosplasm] + L-Malate [cytosplasm]

95. alpha-ketoglutarate transport via diffusion (extracellular to periplasm)
   2-Oxoglutarate [extracellular] ⇌ 2-Oxoglutarate [periplasm]

96. alpha-ketoglutarate transport via diffusion (periplasm to cytosol)
   H+ [periplasm] + 2-Oxoglutarate [periplasm] ⇌ H+ [cytosplasm] + 2-Oxoglutarate [cytosplasm]

97. succinate transport via diffusion (extracellular to periplasm)
   Succinate [extracellular] ⇌ Succinate [periplasm]

98. succinate transport via diffusion (periplasm to cytosol)
   H+ [periplasm] + Succinate [periplasm] ⇌ H+ [cytosplasm] + Succinate [cytosplasm]

99. pyruvate transport via diffusion (extracellular to periplasm)
   Pyruvate [extracellular] ⇌ Pyruvate [periplasm]

100. pyruvate transport via diffusion (periplasm to cytosol)
   H+ [periplasm] + Pyruvate [periplasm] ⇌ H+ [cytosplasm] + Pyruvate [cytosplasm]

101. fumarate transport via diffusion (extracellular to periplasm)
   Fumarate [extracellular] ⇌ Fumarate [periplasm]

102. fumarate transport via diffusion (periplasm to cytosol)
   H+ [periplasm] + Fumarate [periplasm] ⇌ H+ [cytosplasm] + Fumarate [cytosplasm]

103. proton transport via diffusion (extracellular to periplasm)
   H+ [extracellular] ⇌ H+ [periplasm]

104. co transport via diffusion (extracellular to periplasm)
   Carbon monoxide [extracellular] ⇌ Carbon monoxide [periplasm]

105. co transport via diffusion (periplasm to cytosol)
   Carbon monoxide [periplasm] ⇌ Carbon monoxide [cytosplasm]

106. Glucosylglycerol transport via diffusion (extracellular to periplasm)
   2-(beta-D-Glucosyl)-sn-glycerol [extracellular] ⇌ 2-(beta-D-Glucosyl)-sn-glycerol [periplasm]

107. Glucosylglycerol ABC transporter (periplasm)
   ATP [cytosplasm] + H2O [cytosplasm] + 2-(beta-D-Glucosyl)-sn-glycerol [periplasm] → ADP [cytosplasm] + H+ [cytosplasm] + Phosphate [cytosplasm] + 2-(beta-D-Glucosyl)-sn-glycerol [cytosplasm]
   Genes: slr0747 and slr0529 and slr0530 and slr0531

108. sucrose transport transport via diffusion (extracellular to periplasm)
   Sucrose [extracellular] ⇌ Sucrose [periplasm]

109. sucrose ABC transporter (periplasm)
   ATP [cytosplasm] + H2O [cytosplasm] + Sucrose [periplasm] → ADP [cytosplasm] + H+ [cytosplasm] + Phosphate [cytosplasm] + Sucrose [cytosplasm]
   Genes: slr0747 and slr0529 and slr0530 and slr0531

Genes: sll0771, slr1145, sll1102, sll1103and, sll1104, slr0040, slr0041, slr0043, slr0044, slr1512, sll0834, sll0519, sll0223, slr1279, sll0522, sll0521, slr0261, sll0520, slr1281, slr1280, sll8031, slr1623, sll1262, sll1220, sll1221, sll1223, sll0027, sll0026, slr1302, sll1733, sll1732, sll1734, sll1735, slr0559, sll0146, slr0949, slr0467, slr1881, slr1735, sll1270, sll1450, sll1452, sll1453, slr0447, slr1200, slr1201, sll0764, sll0374, sll0108, sll0537, sll1017, sll0493, slr1509, slr1508, slr1452, slr1453, slr1454, slr1455, sll0679, sll0680, slr1247, sll0681, slr1248, sll0682, slr1249, sll0683, sll0684, slr1250, sll0738, sll0739, slr1295, slr0327, sll1878, slr0513, Sll1392, slr1727, sll0273, slr1595, sll0689, slr0415, sll0556, sll1599, sll1600, sll1598, slr0014, slr1216, slr2057, slr1950, sll1920, slr2043, slr2045, slr2044, sll0383, sll0384, sll0385, slr0798, slr0797, sll1614, slr1336, slr0747, slr0529, slr0530, slr0531